Metabolic pathways - Rosistilla carotiformis (part 4 of 7)
KEGG pathway rcf01100
Organism: Rosistilla carotiformis (Prokaryotes > Bacteria > Planctomycetota > Rosistilla)
Genes are placed on KEGG's reference pathway by orthology. The organism may not use every step.
Only part of this genome's gene assignments is listed here.

Pimeloyl-ACP biosynthesis, BioC-BioH pathway, malonyl-ACP => pimeloyl-ACP (module M00572, partly present)
(9) Enoylpimeloyl-[acp] methyl ester <=> Pimeloyl-[acyl-carrier protein] methyl ester. Enoylpimeloyl-[acp] methyl ester + NADPH + H+ <=> Pimeloyl-[acyl-carrier protein] methyl ester + NADP+ (R10122, EC 1.3.1.10). Catalysed by enoyl-[acyl-carrier protein] reductase I: fabI_1, fabI_2.
(10) Pimeloyl-[acyl-carrier protein] methyl ester <=> Pimeloyl-[acyl-carrier protein]. Reaction R09725.

Formaldehyde assimilation, serine pathway (module M00346, partly present)
(1) Glycine <=> L-Serine. 5,10-Methylenetetrahydrofolate + Glycine + H2O <=> Tetrahydrofolate + L-Serine (R00945, EC 2.1.2.1). Catalysed by glycine hydroxymethyltransferase: glyA (Poly24_21790).
(2) L-Serine <=> Hydroxypyruvate. L-Serine + Glyoxylate <=> Hydroxypyruvate + Glycine (R00588, EC 2.6.1.45). Catalysed by alanine-glyoxylate transaminase / serine-glyoxylate transaminase / serine-pyruvate transaminase: pucG (Poly24_52870).
(3) Hydroxypyruvate <=> D-Glycerate. D-Glycerate + NAD+ <=> Hydroxypyruvate + NADH + H+ (R01388, EC 1.1.1.26). Catalysed by glyoxylate reductase: ghrB_1 (Poly24_23700), ghrB_2 (Poly24_36070).
(4) D-Glycerate <=> 2-Phospho-D-glycerate. D-Glycerate + ATP <=> 2-Phospho-D-glycerate + ADP (R08572, EC 2.7.1.165). Catalysed by glycerate 2-kinase: ttuD (Poly24_21520).
(5) 2-Phospho-D-glycerate <=> Phosphoenolpyruvate. Reaction R00658 (eno), as in step 9 of module M00001.
(6) Phosphoenolpyruvate <=> Oxaloacetate. Reaction R00345 (ppc), as in step 3 of module M00173.
(7) Oxaloacetate <=> (S)-Malate. Reaction R00342 (mdh), as in step 10 of module M00009.
(8) (S)-Malate <=> L-Malyl-CoA. Reaction R01256.
(9) L-Malyl-CoA <=> Glyoxylate. Reaction R00473.
(10) Glyoxylate <=> Glycine. Reaction R00588 (pucG), as in step 2 of module M00346.

De novo pyrimidine biosynthesis, glutamine (+ PRPP) => UMP (module M00051, partly present)
(1) L-Glutamine <=> Carbamoyl phosphate. 2 ATP + L-Glutamine + HCO3- + H2O <=> 2 ADP + Orthophosphate + L-Glutamate + Carbamoyl phosphate (R00575, EC 6.3.5.5). Catalysed by carbamoyl-phosphate synthase large subunit: carB (Poly24_33040); carbamoyl-phosphate synthase small subunit: carA (Poly24_15530).
(2) Carbamoyl phosphate <=> N-Carbamoyl-L-aspartate. Carbamoyl phosphate + L-Aspartate <=> Orthophosphate + N-Carbamoyl-L-aspartate (R01397, EC 2.1.3.2). Catalysed by aspartate carbamoyltransferase catalytic subunit: pyrB_1 (Poly24_03110), pyrB_2 (Poly24_19320).
(3) N-Carbamoyl-L-aspartate <=> (S)-Dihydroorotate. (S)-Dihydroorotate + H2O <=> N-Carbamoyl-L-aspartate (R01993, EC 3.5.2.3). Catalysed by dihydroorotase: pyrC_1 (Poly24_03100), pyrC_2 (Poly24_47160).
(4) (S)-Dihydroorotate <=> Orotate. (S)-Dihydroorotate + NAD+ <=> Orotate + H+ + NADH (R01869, EC 1.3.1.14). Catalysed by dihydroorotate dehydrogenase electron transfer subunit: pyrK (Poly24_52330); dihydroorotate dehydrogenase (NAD+) catalytic subunit: pyrD (Poly24_46270).
(5) Orotate + 5-Phospho-alpha-D-ribose 1-diphosphate <=> Orotidine 5'-phosphate. Orotidine 5'-phosphate + Diphosphate <=> Orotate + 5-Phospho-alpha-D-ribose 1-diphosphate (R01870, EC 2.4.2.10). Catalysed by orotate phosphoribosyltransferase: pyrE (Poly24_21140).
(6) Orotidine 5'-phosphate <=> UMP. Orotidine 5'-phosphate <=> UMP + CO2 (R00965, EC 4.1.1.23). Catalysed by orotidine-5'-phosphate decarboxylase: Poly24_34010.

Methionine biosynthesis, aspartate => homoserine => methionine (module M00017, partly present)
(1) L-Aspartate <=> 4-Phospho-L-aspartate. Reaction R00480 (lysC), as in step 1 of module M00527.
(2) 4-Phospho-L-aspartate <=> L-Aspartate 4-semialdehyde. Reaction R02291 (asd), as in step 2 of module M00527.
(3) L-Aspartate 4-semialdehyde <=> L-Homoserine. L-Homoserine + NAD+ <=> L-Aspartate 4-semialdehyde + NADH + H+ (R01773, EC 1.1.1.3). Catalysed by homoserine dehydrogenase: hom (Poly24_46710). Alternatively: L-Homoserine + NADP+ <=> L-Aspartate 4-semialdehyde + NADPH + H+ (R01775, EC 1.1.1.3). Catalysed by homoserine dehydrogenase: hom.
(4) L-Homoserine <=> O-Succinyl-L-homoserine. Reaction R01777.
(5) O-Succinyl-L-homoserine <=> L-Cystathionine. O-Succinyl-L-homoserine + L-Cysteine <=> L-Cystathionine + Succinate (R03260, EC 2.5.1.48). Catalysed by cystathionine gamma-synthase: mccB (Poly24_23730), mdeA (Poly24_34400).
(6) From the product of step 3: L-Homoserine <=> O-Phospho-L-homoserine. Reaction R01771.
(7) O-Phospho-L-homoserine <=> L-Cystathionine. Reaction R13363.
(8) L-Cystathionine <=> L-Homocysteine. Reaction R01286.
(9) L-Homocysteine <=> L-Methionine. 5-Methyltetrahydrofolate + L-Homocysteine <=> Tetrahydrofolate + L-Methionine (R00946, EC 2.1.1.13). Catalysed by 5-methyltetrahydrofolate--homocysteine methyltransferase: metH (Poly24_15740).

Photorespiration (module M00532, partly present)
(1) D-Ribulose 1,5-bisphosphate <=> 2-Phosphoglycolate + 3-Phospho-D-glycerate. Reaction R03140.
(2) 2-Phosphoglycolate <=> Glycolate. Reaction R01334.
(3) Glycolate + Oxygen <=> Glyoxylate + Hydrogen peroxide. Reaction R00475.
(4) Hydrogen peroxide => Oxygen. 2 Hydrogen peroxide <=> Oxygen + 2 H2O (R00009, EC 1.11.1.6). Catalysed by catalase: katE (Poly24_16950), katA (Poly24_34220).
(5) From the product of step 3: Glyoxylate + L-Glutamate <=> 2-Oxoglutarate + Glycine. Glycine + 2-Oxoglutarate <=> Glyoxylate + L-Glutamate (R00372, EC 2.6.1.44, 2.6.1.-). Catalysed by alanine-glyoxylate transaminase / serine-glyoxylate transaminase / serine-pyruvate transaminase: pucG; 2-aminoadipate transaminase: lysN (Poly24_10750).
Alternative to step 5: Glyoxylate <=> Glycine. L-Alanine + Glyoxylate <=> Pyruvate + Glycine (R00369, EC 2.6.1.44, 2.6.1.-). Catalysed by alanine-glyoxylate transaminase / serine-glyoxylate transaminase / serine-pyruvate transaminase: pucG; 2-aminoadipate transaminase: lysN.
(6) Glycine <=> L-Serine. Reaction R00945 (glyA), as in step 1 of module M00346.
(7) L-Serine + Glyoxylate <=> Hydroxypyruvate + Glycine. Reaction R00588 (pucG), as in step 2 of module M00346.
(8) Hydroxypyruvate <=> D-Glycerate. Reaction R01388 (ghrB_1, ghrB_2), as in step 3 of module M00346.
(9) D-Glycerate <=> 3-Phospho-D-glycerate. Reaction R01514.
(10) From the product of step 7: Glycine <=> Ammonia. Reaction R01221 (gcvP, lpdA, lpd, gcvT, gcvH_1, gcvH_2), as in step 4 of module M00621.

Thiamine biosynthesis, prokaryotes, AIR (+ DXP/glycine) => TMP/TPP (module M00895, partly present)
(1) Sulfur-carrier protein <=> Adenylyl-[sulfur-carrier protein]. Reaction R07459.
(2) Adenylyl-[sulfur-carrier protein] <=> Thiocarboxy-[sulfur-carrier protein]. Reaction R07461.
(3) New starting compound: Glycine <=> Iminoglycine. Glycine + Oxygen <=> Iminoglycine + Hydrogen peroxide (R07463, EC 1.4.3.19). Catalysed by glycine oxidase: hcnC (Poly24_05900).
(4) 1-Deoxy-D-xylulose 5-phosphate + Iminoglycine + Thiocarboxy-[sulfur-carrier protein] <=> 2-[(2R,5Z)-2-Carboxy-4-methylthiazol-5(2H)-ylidene]ethyl phosphate. 1-Deoxy-D-xylulose 5-phosphate + Iminoglycine + Thiocarboxy-[sulfur-carrier protein] <=> 2-[(2R,5Z)-2-Carboxy-4-methylthiazol-5(2H)-ylidene]ethyl phosphate + Sulfur-carrier protein + 2 H2O (R10247, EC 2.8.1.10). Catalysed by thiazole synthase: thiG (Poly24_24260).
(5) 2-[(2R,5Z)-2-Carboxy-4-methylthiazol-5(2H)-ylidene]ethyl phosphate <=> 2-(2-Carboxy-4-methylthiazol-5-yl)ethyl phosphate. Reaction R09977.
(6) New starting compound: Aminoimidazole ribotide <=> 4-Amino-2-methyl-5-(phosphooxymethyl)pyrimidine. Aminoimidazole ribotide + S-Adenosyl-L-methionine <=> 4-Amino-2-methyl-5-(phosphooxymethyl)pyrimidine + 5'-Deoxyadenosine + L-Methionine + Formate + CO (R03472, EC 4.1.99.17). Catalysed by phosphomethylpyrimidine synthase: thiC (Poly24_38220).
(7) 4-Amino-2-methyl-5-(phosphooxymethyl)pyrimidine <=> 4-Amino-5-hydroxymethyl-2-methylpyrimidine diphosphate. ATP + 4-Amino-2-methyl-5-(phosphooxymethyl)pyrimidine <=> ADP + 4-Amino-5-hydroxymethyl-2-methylpyrimidine diphosphate (R04509, EC 2.7.4.7). Catalysed by hydroxymethylpyrimidine/phosphomethylpyrimidine kinase: thiD (Poly24_28140).
(8) 4-Amino-5-hydroxymethyl-2-methylpyrimidine diphosphate + 2-(2-Carboxy-4-methylthiazol-5-yl)ethyl phosphate <=> Thiamin monophosphate. 4-Amino-5-hydroxymethyl-2-methylpyrimidine diphosphate + 2-(2-Carboxy-4-methylthiazol-5-yl)ethyl phosphate <=> Thiamin monophosphate + Diphosphate + CO2 (R10712, EC 2.5.1.3). Catalysed by thiamine-phosphate pyrophosphorylase: thiE (Poly24_52210).
(9) Thiamin monophosphate <=> Thiamin diphosphate. ATP + Thiamin monophosphate <=> ADP + Thiamin diphosphate (R00617, EC 2.7.4.16). Catalysed by thiamine-monophosphate kinase: thiL (Poly24_09140).

Shikimate pathway, phosphoenolpyruvate + erythrose-4P => chorismate (module M00022, partly present)
(1) Phosphoenolpyruvate + D-Erythrose 4-phosphate <=> 2-Dehydro-3-deoxy-D-arabino-heptonate 7-phosphate. Phosphoenolpyruvate + D-Erythrose 4-phosphate + H2O <=> 2-Dehydro-3-deoxy-D-arabino-heptonate 7-phosphate + Orthophosphate (R01826, EC 2.5.1.54). Catalysed by 3-deoxy-7-phosphoheptulonate synthase: aroG (Poly24_12110); 3-deoxy-7-phosphoheptulonate synthase: aroF (Poly24_21700).
(2) 2-Dehydro-3-deoxy-D-arabino-heptonate 7-phosphate <=> 3-Dehydroquinate. 2-Dehydro-3-deoxy-D-arabino-heptonate 7-phosphate <=> 3-Dehydroquinate + Orthophosphate (R03083, EC 4.2.3.4). Catalysed by 3-dehydroquinate synthase: aroB_1 (Poly24_19890), aroB_2 (Poly24_49010).
(3) 3-Dehydroquinate <=> 3-Dehydroshikimate. Reaction R03084.
(4) 3-Dehydroshikimate <=> Shikimate. Reaction R02413.
(5) Shikimate <=> Shikimate 3-phosphate. ATP + Shikimate <=> ADP + Shikimate 3-phosphate (R02412, EC 2.7.1.71). Catalysed by shikimate kinase: aroK (Poly24_45750).
(6) Shikimate 3-phosphate <=> 5-O-(1-Carboxyvinyl)-3-phosphoshikimate. Phosphoenolpyruvate + Shikimate 3-phosphate <=> Orthophosphate + 5-O-(1-Carboxyvinyl)-3-phosphoshikimate (R03460, EC 2.5.1.19). Catalysed by 3-phosphoshikimate 1-carboxyvinyltransferase: aroA (Poly24_12660).
(7) 5-O-(1-Carboxyvinyl)-3-phosphoshikimate <=> Chorismate. 5-O-(1-Carboxyvinyl)-3-phosphoshikimate <=> Chorismate + Orthophosphate (R01714, EC 4.2.3.5). Catalysed by chorismate synthase: aroC (Poly24_07660).

Pyridoxal phosphate biosynthesis, erythrose-4P => pyridoxal-P (module M00124, partly present)
(1) D-Erythrose 4-phosphate <=> 4-Phospho-D-erythronate. Reaction R01825.
(2) 4-Phospho-D-erythronate <=> 2-Oxo-3-hydroxy-4-phosphobutanoate. Reaction R04210.
(3) 2-Oxo-3-hydroxy-4-phosphobutanoate <=> O-Phospho-4-hydroxy-L-threonine. O-Phospho-4-hydroxy-L-threonine + 2-Oxoglutarate <=> 2-Oxo-3-hydroxy-4-phosphobutanoate + L-Glutamate (R05085, EC 2.6.1.52). Catalysed by phosphoserine aminotransferase: serC (Poly24_07150).
(4) O-Phospho-4-hydroxy-L-threonine <=> 2-Amino-3-oxo-4-phosphonooxybutyrate. O-Phospho-4-hydroxy-L-threonine + NAD+ <=> 2-Amino-3-oxo-4-phosphonooxybutyrate + NADH + H+ (R05681, EC 1.1.1.262). Catalysed by 4-hydroxythreonine-4-phosphate dehydrogenase: pdxA (Poly24_47870).
(5) 2-Amino-3-oxo-4-phosphonooxybutyrate <=> 3-Amino-2-oxopropyl phosphate. 2-Amino-3-oxo-4-phosphonooxybutyrate <=> 3-Amino-2-oxopropyl phosphate + CO2 (R07406, EC 1.1.1.262). Catalysed by 4-hydroxythreonine-4-phosphate dehydrogenase: pdxA.
(6) 3-Amino-2-oxopropyl phosphate <=> Pyridoxine phosphate. 3-Amino-2-oxopropyl phosphate + 1-Deoxy-D-xylulose 5-phosphate <=> Pyridoxine phosphate + Orthophosphate + 2 H2O (R05838, EC 2.6.99.2). Catalysed by pyridoxine 5-phosphate synthase: pdxJ (Poly24_14880).
(7) Pyridoxine phosphate <=> Pyridoxal phosphate. Pyridoxine phosphate + Oxygen <=> Hydrogen peroxide + Pyridoxal phosphate (R00278, EC 1.4.3.5). Catalysed by pyridoxamine 5'-phosphate oxidase: pdxH (Poly24_12470).

Trehalose biosynthesis, D-glucose-1P => trehalose (module M00565, partly present)
(1) D-Glucose 1-phosphate <=> ADP-glucose. Reaction R00948 (glgC_1, glgC_2), as in step 3 of module M00854.
(2) ADP-glucose <=> Amylose. Reaction R02421 (glgA_2), as in step 4 of module M00854.
(3) Amylose <=> Starch. Reaction R02110 (glgB), as in step 5 of module M00854.
(4) Starch <=> Maltodextrin. Starch + n H2O <=> (n+1) Maltodextrin (R11261, EC 3.2.1.68). Catalysed by isoamylase: glgX (Poly24_37240).
(5) Maltodextrin <=> 1-alpha-D-[(1->4)-alpha-D-Glucosyl](n-1)-alpha-D-glucopyranoside. Reaction R01824.
(6) 1-alpha-D-[(1->4)-alpha-D-Glucosyl](n-1)-alpha-D-glucopyranoside <=> alpha,alpha-Trehalose. 1-alpha-D-[(1->4)-alpha-D-Glucosyl](n-1)-alpha-D-glucopyranoside + H2O <=> alpha,alpha-Trehalose + Maltodextrin (R11256, EC 3.2.1.141). Catalysed by maltooligosyltrehalose trehalohydrolase: treZ (Poly24_43650).

Pyrimidine deoxyribonucleotide biosynthesis, UDP => dTTP (module M00938, partly present)
(1) UDP <=> dUDP. Reaction R02018 (nrdJ), as in step 7 of module M00053.
(2) dUDP <=> dUTP. Reaction R02331 (ndk), as in step 8 of module M00053.
(3) dUTP <=> dUMP. Reaction R02100.
(4) dUMP <=> dTMP. dUMP + 5,10-Methylenetetrahydrofolate <=> Dihydrofolate + dTMP (R02101, EC 2.1.1.45). Catalysed by thymidylate synthase: thyA (Poly24_19610).
(5) dTMP <=> dTDP. ATP + dTMP <=> ADP + dTDP (R02094, EC 2.7.4.9). Catalysed by dTMP kinase: tmk_1 (Poly24_20060).
(6) dTDP <=> dTTP. ATP + dTDP <=> ADP + dTTP (R02093, EC 2.7.4.6). Catalysed by nucleoside-diphosphate kinase: ndk.

Semi-phosphorylative Entner-Doudoroff pathway, gluconate => glycerate-3P (module M00308, partly present)
(1) D-Gluconic acid <=> 2-Dehydro-3-deoxy-D-gluconate. Reaction R01538.
(2) 2-Dehydro-3-deoxy-D-gluconate <=> 2-Dehydro-3-deoxy-6-phospho-D-gluconate. ATP + 2-Dehydro-3-deoxy-D-gluconate <=> ADP + 2-Dehydro-3-deoxy-6-phospho-D-gluconate (R01541, EC 2.7.1.45). Catalysed by 2-dehydro-3-deoxygluconokinase: kdgK_1 (Poly24_33240), kdgK_2 (Poly24_37700).
(3) 2-Dehydro-3-deoxy-6-phospho-D-gluconate <=> D-Glyceraldehyde 3-phosphate + Pyruvate (R05605, EC 4.1.2.14). Catalysed by 2-dehydro-3-deoxyphosphogluconate aldolase / (4S)-4-hydroxy-2-oxoglutarate aldolase: eda (Poly24_37690).
(4) D-Glyceraldehyde 3-phosphate <=> 3-Phospho-D-glyceroyl phosphate. Reaction R01061 (gapA), as in step 6 of module M00001.
(5) 3-Phospho-D-glyceroyl phosphate <=> 3-Phospho-D-glycerate. Reaction R01512 (pgk), as in step 7 of module M00001.

GABA (gamma-Aminobutyrate) shunt (module M00027, partly present)
(1) L-Glutamate <=> 4-Aminobutanoate. L-Glutamate <=> 4-Aminobutanoate + CO2 (R00261, EC 4.1.1.15). Catalysed by glutamate decarboxylase: gadB.
(2) 4-Aminobutanoate <=> Succinate semialdehyde. Reaction R01648 or R10178.
(3) Succinate semialdehyde <=> Succinate. Succinate semialdehyde + NAD+ + H2O <=> Succinate + NADH + H+ (R00713, EC 1.2.1.16). Catalysed by succinate-semialdehyde dehydrogenase / glutarate-semialdehyde dehydrogenase: gabD1 (Poly24_53320). Alternatively: Succinate semialdehyde + NADP+ + H2O <=> Succinate + NADPH + H+ (R00714, EC 1.2.1.16, 1.2.1.79). Catalysed by succinate-semialdehyde dehydrogenase / glutarate-semialdehyde dehydrogenase: gabD1.

C10-C20 isoprenoid biosynthesis, bacteria (module M00364, partly present)
(1) Dimethylallyl diphosphate + Isopentenyl diphosphate <=> Geranyl diphosphate. Dimethylallyl diphosphate + Isopentenyl diphosphate <=> Diphosphate + Geranyl diphosphate (R01658, EC 2.5.1.1). Catalysed by geranylgeranyl diphosphate synthase, type II: Poly24_11090.
(2) Geranyl diphosphate + Isopentenyl diphosphate <=> trans,trans-Farnesyl diphosphate. Geranyl diphosphate + Isopentenyl diphosphate <=> Diphosphate + trans,trans-Farnesyl diphosphate (R02003, EC 2.5.1.10). Catalysed by geranylgeranyl diphosphate synthase, type II: Poly24_11090.
(3) trans,trans-Farnesyl diphosphate + Isopentenyl diphosphate <=> Geranylgeranyl diphosphate. trans,trans-Farnesyl diphosphate + Isopentenyl diphosphate <=> Diphosphate + Geranylgeranyl diphosphate (R02061, EC 2.5.1.29). Catalysed by geranylgeranyl diphosphate synthase, type II: Poly24_11090.

Methionine degradation (module M00035, partly present)
(1) L-Methionine <=> S-Adenosyl-L-methionine. Orthophosphate + Diphosphate + S-Adenosyl-L-methionine <=> ATP + L-Methionine + H2O (R00177, EC 2.5.1.6). Catalysed by S-adenosylmethionine synthetase: metK (Poly24_21680).
(2) S-Adenosyl-L-methionine <=> S-Adenosyl-L-homocysteine. S-Adenosyl-L-methionine + DNA cytosine <=> S-Adenosyl-L-homocysteine + 5-Methylcytosine in DNA (R04858, EC 2.1.1.37). Catalysed by DNA (cytosine-5)-methyltransferase 1: ydiO (Poly24_18040).
(3) S-Adenosyl-L-homocysteine <=> L-Homocysteine. S-Adenosyl-L-homocysteine + H2O <=> Adenosine + L-Homocysteine (R00192, EC 3.13.2.1). Catalysed by adenosylhomocysteinase: Poly24_23780.
(4) L-Serine + L-Homocysteine <=> L-Cystathionine. Reaction R01290.

C1-unit interconversion, prokaryotes (module M00140, partly present)
(1) Tetrahydrofolate <=> 5,10-Methylenetetrahydrofolate. Reaction R00945 (glyA), as in step 1 of module M00346.
(2) 5,10-Methylenetetrahydrofolate <=> 5,10-Methenyltetrahydrofolate. 5,10-Methylenetetrahydrofolate + NADP+ <=> 5,10-Methenyltetrahydrofolate + NADPH (R01220, EC 1.5.1.5). Catalysed by methylenetetrahydrofolate/methylenetetrahydromethanopterin dehydrogenase (NADP+): mtdA (Poly24_24120); methylenetetrahydrofolate dehydrogenase (NADP+) / methenyltetrahydrofolate cyclohydrolase: folD (Poly24_35810).
(3) 5,10-Methenyltetrahydrofolate <=> 10-Formyltetrahydrofolate. 5,10-Methenyltetrahydrofolate + H2O <=> 10-Formyltetrahydrofolate + H+ (R01655, EC 3.5.4.9). Catalysed by methylenetetrahydrofolate dehydrogenase (NADP+) / methenyltetrahydrofolate cyclohydrolase: folD.
(4) 10-Formyltetrahydrofolate <=> Tetrahydrofolate. Reaction R00943.

C4-dicarboxylic acid cycle, phosphoenolpyruvate carboxykinase type (module M00170, partly present)
(1) Phosphoenolpyruvate <=> Oxaloacetate. Reaction R00345 (ppc), as in step 3 of module M00173.
(2) Oxaloacetate <=> L-Aspartate. L-Aspartate + 2-Oxoglutarate <=> Oxaloacetate + L-Glutamate (R00355, EC 2.6.1.1). Catalysed by aspartate aminotransferase: Poly24_55340.
(3) L-Aspartate <=> Oxaloacetate. Reaction R00355 (Poly24_55340), as in step 2 of module M00170.
(4) Oxaloacetate <=> Phosphoenolpyruvate. ATP + Oxaloacetate <=> ADP + Phosphoenolpyruvate + CO2 (R00341, EC 4.1.1.49). Catalysed by phosphoenolpyruvate carboxykinase (ATP): pckA (Poly24_22680).

Isoleucine biosynthesis, pyruvate => 2-oxobutanoate (module M00535, partly present)
(1) Pyruvate <=> (R)-2-Methylmalate. Reaction R07399.
(2) (R)-2-Methylmalate <=> 2-Methylmaleate. (R)-2-Methylmalate <=> 2-Methylmaleate + H2O (R03896, EC 4.2.1.35). Catalysed by 3-isopropylmalate/(R)-2-methylmalate dehydratase large subunit: leuC1; 3-isopropylmalate/(R)-2-methylmalate dehydratase small subunit: leuD.
(3) 2-Methylmaleate <=> D-erythro-3-Methylmalate. 2-Methylmaleate + H2O <=> D-erythro-3-Methylmalate (R03898, EC 4.2.1.35). Catalysed by 3-isopropylmalate/(R)-2-methylmalate dehydratase large subunit: leuC1; 3-isopropylmalate/(R)-2-methylmalate dehydratase small subunit: leuD.
(4) D-erythro-3-Methylmalate <=> 2-Oxobutanoate. 2-Oxobutanoate + CO2 + NADH + H+ <=> D-erythro-3-Methylmalate + NAD+ (R00994, EC 1.1.1.85). Catalysed by 3-isopropylmalate dehydrogenase: leuB.

Galactose degradation, Leloir pathway, galactose => alpha-D-glucose-1P (module M00632, partly present)
(1) D-Galactose <=> alpha-D-Galactose (R10619, EC 5.1.3.3). Catalysed by aldose 1-epimerase: mro_1 (Poly24_02230), mro_2 (Poly24_19370).
(2) alpha-D-Galactose <=> alpha-D-Galactose 1-phosphate. Reaction R01092.
(3) alpha-D-Galactose 1-phosphate + UDP-glucose <=> UDP-alpha-D-galactose + D-Glucose 1-phosphate. UDP-glucose + alpha-D-Galactose 1-phosphate <=> D-Glucose 1-phosphate + UDP-alpha-D-galactose (R00955, EC 2.7.7.12). Catalysed by UDPglucose--hexose-1-phosphate uridylyltransferase: galT (Poly24_14710).
(4) UDP-alpha-D-galactose <=> UDP-glucose. UDP-glucose <=> UDP-alpha-D-galactose (R00291, EC 5.1.3.2). Catalysed by UDP-glucose 4-epimerase: galE (Poly24_43830).

Arginine succinyltransferase pathway, arginine => glutamate (module M00879, partly present)
(1) L-Arginine <=> N2-Succinyl-L-arginine. Succinyl-CoA + L-Arginine <=> CoA + N2-Succinyl-L-arginine (R00832, EC 2.3.1.109). Catalysed by arginine N-succinyltransferase: aruG (Poly24_34570).
(2) N2-Succinyl-L-arginine <=> N2-Succinyl-L-ornithine. N2-Succinyl-L-arginine + 2 H2O <=> N2-Succinyl-L-ornithine + CO2 + 2 Ammonia (R04189, EC 3.5.3.23). Catalysed by succinylarginine dihydrolase: astB (Poly24_12980).
(3) N2-Succinyl-L-ornithine <=> N-Succinyl-L-glutamate 5-semialdehyde. Reaction R04217.
(4) N-Succinyl-L-glutamate 5-semialdehyde <=> N-Succinyl-L-glutamate. N-Succinyl-L-glutamate 5-semialdehyde + NAD+ + H2O <=> N-Succinyl-L-glutamate + NADH + H+ (R05049, EC 1.2.1.71). Catalysed by succinylglutamic semialdehyde dehydrogenase: astD (Poly24_12990).
(5) N-Succinyl-L-glutamate <=> L-Glutamate. Reaction R00411.

Lipoic acid biosynthesis, plants and bacteria, octanoyl-ACP => dihydrolipoyl-E2/H (module M00881, partly present)
(1) Octanoyl-[acp] <=> [Lipoyl-carrier protein E2]-N6-octanoyl-L-lysine. Reaction R12427.
(2) [Lipoyl-carrier protein E2]-N6-octanoyl-L-lysine <=> Enzyme N6-(dihydrolipoyl)lysine. [Lipoyl-carrier protein E2]-N6-octanoyl-L-lysine + [Fe-S] cluster scaffold protein carrying a [4Fe-4S]2+ cluster + 2 S-Adenosyl-L-methionine + 2 Reduced [2Fe-2S] ferredoxin + 8 H+ <=> Enzyme N6-(dihydrolipoyl)lysine + [Fe-S] cluster scaffold protein + 2 Hydrogen sulfide + 4 Fe2+ + 2 L-Methionine + 2 5'-Deoxyadenosine + 2 Oxidized [2Fe-2S] ferredoxin (R12423, EC 2.8.1.8). Catalysed by lipoyl synthase: lipA (Poly24_51100).
(3) From the substrate of step 1: Octanoyl-[acp] <=> [Glycine cleavage system H]-N6-octanoyl-L-lysine. Octanoyl-[acp] + Glycine cleavage system H <=> [Glycine cleavage system H]-N6-octanoyl-L-lysine + Acyl-carrier protein (R12428, EC 2.3.1.181). Catalysed by lipoyl(octanoyl) transferase: lipM (Poly24_53730).
(4) [Glycine cleavage system H]-N6-octanoyl-L-lysine <=> Dihydrolipoylprotein. [Glycine cleavage system H]-N6-octanoyl-L-lysine + [Fe-S] cluster scaffold protein carrying a [4Fe-4S]2+ cluster + 2 S-Adenosyl-L-methionine + 2 Reduced [2Fe-2S] ferredoxin + 8 H+ <=> Dihydrolipoylprotein + [Fe-S] cluster scaffold protein + 2 Hydrogen sulfide + 4 Fe2+ + 2 L-Methionine + 2 5'-Deoxyadenosine + 2 Oxidized [2Fe-2S] ferredoxin (R12424, EC 2.8.1.8). Catalysed by lipoyl synthase: lipA.

Hydroxyproline degradation, trans-4-hydroxy-L-proline => 2-oxoglutarate (module M00948, partly present)
(1) Hydroxyproline <=> cis-4-Hydroxy-D-proline (R03296, EC 5.1.1.8). Catalysed by 4-hydroxyproline epimerase: Poly24_33620.
(2) cis-4-Hydroxy-D-proline <=> 1-Pyrroline-4-hydroxy-2-carboxylate. Reaction R11428.
(3) 1-Pyrroline-4-hydroxy-2-carboxylate <=> 2,5-Dioxopentanoate. 1-Pyrroline-4-hydroxy-2-carboxylate + H2O <=> 2,5-Dioxopentanoate + Ammonia (R02280, EC 3.5.4.22). Catalysed by 1-pyrroline-4-hydroxy-2-carboxylate deaminase: dapA_2 (Poly24_33630).
(4) 2,5-Dioxopentanoate <=> 2-Oxoglutarate. 2,5-Dioxopentanoate + NADP+ + H2O <=> 2-Oxoglutarate + NADPH + H+ (R00264, EC 1.2.1.26, 1.2.1.3). Catalysed by aldehyde dehydrogenase (NAD+): puuC_1 (Poly24_42010), puuC_2 (Poly24_43440); 2,5-dioxopentanoate dehydrogenase: aldH (Poly24_52640).

Methanofuran biosynthesis (module M00935, partly present)
(1) D-Glyceraldehyde 3-phosphate <=> (5-Formylfuran-3-yl)methyl phosphate. (5-Formylfuran-3-yl)methyl phosphate + Orthophosphate + 2 H2O <=> 2 D-Glyceraldehyde 3-phosphate (R10935, EC 4.2.3.153). Catalysed by (5-formylfuran-3-yl)methyl phosphate synthase: Poly24_18490.
(2) (5-Formylfuran-3-yl)methyl phosphate <=> [5-(Aminomethyl)furan-3-yl]methyl phosphate. Reaction R11038.
(3) [5-(Aminomethyl)furan-3-yl]methyl phosphate <=> [5-(Aminomethyl)furan-3-yl]methyl diphosphate. Reaction R11039.
(4) New starting compound: L-Tyrosine <=> Tyramine. Reaction R00736.
(5) Tyramine <=> gamma-Glutamyltyramine. ATP + Tyramine + L-Glutamate <=> ADP + Orthophosphate + gamma-Glutamyltyramine (R10902, EC 6.3.4.24). Catalysed by tyramine---L-glutamate ligase: Poly24_39710.
(6) [5-(Aminomethyl)furan-3-yl]methyl diphosphate + gamma-Glutamyltyramine <=> (4-{4-[2-(gamma-L-Glutamylamino)ethyl]phenoxymethyl}furan-2-yl)methanamine. [5-(Aminomethyl)furan-3-yl]methyl diphosphate + gamma-Glutamyltyramine <=> (4-{4-[2-(gamma-L-Glutamylamino)ethyl]phenoxymethyl}furan-2-yl)methanamine + Diphosphate (R11040, EC 2.5.1.131). Catalysed by (4-(4-[2-(gamma-L-glutamylamino)ethyl]phenoxymethyl)furan-2-yl)methanamine synthase: Poly24_39720.

Thiamine salvage pathway, HMP/HET => TMP (module M00899, partly present)
(1) 5-(2-Hydroxyethyl)-4-methylthiazole <=> 4-Methyl-5-(2-phosphooxyethyl)thiazole. Reaction R04448.
(2) New starting compound: 4-Amino-5-hydroxymethyl-2-methylpyrimidine <=> 4-Amino-2-methyl-5-(phosphooxymethyl)pyrimidine. ATP + 4-Amino-5-hydroxymethyl-2-methylpyrimidine <=> ADP + 4-Amino-2-methyl-5-(phosphooxymethyl)pyrimidine (R03471, EC 2.7.1.49). Catalysed by hydroxymethylpyrimidine/phosphomethylpyrimidine kinase: thiD.
(3) 4-Amino-2-methyl-5-(phosphooxymethyl)pyrimidine <=> 4-Amino-5-hydroxymethyl-2-methylpyrimidine diphosphate. Reaction R04509 (thiD), as in step 7 of module M00895.
(4) 4-Amino-5-hydroxymethyl-2-methylpyrimidine diphosphate + 4-Methyl-5-(2-phosphooxyethyl)thiazole <=> Thiamin monophosphate. 4-Amino-5-hydroxymethyl-2-methylpyrimidine diphosphate + 4-Methyl-5-(2-phosphooxyethyl)thiazole <=> Diphosphate + Thiamin monophosphate (R03223, EC 2.5.1.3). Catalysed by thiamine-phosphate pyrophosphorylase: thiE.

CDP-Tyv biosynthesis, Glc-1P => CDP-Par => CDP-Tyv (module M01029, partly present)
(1) D-Glucose 1-phosphate <=> CDP-glucose. CTP + D-Glucose 1-phosphate <=> Diphosphate + CDP-glucose (R00956, EC 2.7.7.33). Catalysed by glucose-1-phosphate cytidylyltransferase: rfbF (Poly24_13290).
(2) CDP-glucose <=> CDP-4-dehydro-6-deoxy-D-glucose. CDP-glucose <=> CDP-4-dehydro-6-deoxy-D-glucose + H2O (R02426, EC 4.2.1.45). Catalysed by CDP-glucose 4,6-dehydratase: rfbG (Poly24_13300).
(3) CDP-4-dehydro-6-deoxy-D-glucose <=> CDP-4-dehydro-3,6-dideoxy-D-glucose. Reaction R03391 or R03392.
(4) CDP-4-dehydro-3,6-dideoxy-D-glucose <=> CDP-3,6-dideoxy-D-glucose. Reaction R04265.
(5) CDP-3,6-dideoxy-D-glucose <=> CDP-3,6-dideoxy-D-mannose (R04266, EC 5.1.3.10). Catalysed by CDP-paratose 2-epimerase: rfbE_1 (Poly24_25710), rfbE_2 (Poly24_31770).

Serine biosynthesis, glycerate-3P => serine (module M00020, partly present)
(1) 3-Phospho-D-glycerate <=> 3-Phosphonooxypyruvate. 3-Phospho-D-glycerate + NAD+ <=> 3-Phosphonooxypyruvate + NADH + H+ (R01513, EC 1.1.1.95). Catalysed by D-3-phosphoglycerate dehydrogenase / 2-oxoglutarate reductase: serA_1 (Poly24_07140).
(2) 3-Phosphonooxypyruvate <=> O-Phospho-L-serine. O-Phospho-L-serine + 2-Oxoglutarate <=> 3-Phosphonooxypyruvate + L-Glutamate (R04173, EC 2.6.1.52). Catalysed by phosphoserine aminotransferase: serC.
(3) O-Phospho-L-serine <=> L-Serine. Reaction R00582.

Glycogen degradation, glycogen => glucose-6P (module M00855, partly present)
(1) Starch <=> D-Glucose 1-phosphate. Starch + Orthophosphate <=> Amylose + D-Glucose 1-phosphate (R02111, EC 2.4.1.1). Catalysed by glycogen phosphorylase: malP_1 (Poly24_05330), malP_2 (Poly24_06850); 4-alpha-glucanotransferase: malQ (Poly24_39210); 4-alpha-glucanotransferase: amyA (Poly24_31760).
(2) D-Glucose 1-phosphate <=> D-Glucose 6-phosphate (R08639, EC 5.4.2.2). Catalysed by phosphoglucomutase: pgcA (Poly24_13490).

UDP-GlcNAc biosynthesis, eukaryotes, Fru-6P => UDP-GlcNAc (module M00892, partly present)
(1) D-Fructose 6-phosphate <=> D-Glucosamine 6-phosphate. L-Glutamine + D-Fructose 6-phosphate <=> L-Glutamate + D-Glucosamine 6-phosphate (R00768, EC 2.6.1.16). Catalysed by glutamine---fructose-6-phosphate transaminase (isomerizing): glmS (Poly24_00930).
(2) D-Glucosamine 6-phosphate <=> N-Acetyl-D-glucosamine 6-phosphate. Reaction R02058.
(3) N-Acetyl-D-glucosamine 6-phosphate <=> N-Acetyl-alpha-D-glucosamine 1-phosphate. Reaction R08193.
(4) N-Acetyl-alpha-D-glucosamine 1-phosphate <=> UDP-N-acetyl-alpha-D-glucosamine. UTP + N-Acetyl-alpha-D-glucosamine 1-phosphate <=> Diphosphate + UDP-N-acetyl-alpha-D-glucosamine (R00416, EC 2.7.7.23). Catalysed by UDP-N-acetylglucosamine/UDP-N-acetylgalactosamine diphosphorylase: Poly24_47920; UDP-N-acetylglucosamine pyrophosphorylase: glmU_2 (Poly24_49090).

Guanine ribonucleotide degradation, GMP => Urate (module M00959, partly present)
(1) GMP <=> Guanosine. GMP + H2O <=> Guanosine + Orthophosphate (R01227, EC 3.1.3.5). Catalysed by 5'-nucleotidase: nagD (Poly24_13090); 5'/3'-nucleotidase: surE_1 (Poly24_18880), surE_2 (Poly24_45710).
(2) Guanosine <=> Guanine. Guanosine + Orthophosphate <=> Guanine + alpha-D-Ribose 1-phosphate (R02147, EC 2.4.2.1). Catalysed by purine-nucleoside phosphorylase: punA_1 (Poly24_08130), punA_2 (Poly24_08140); purine/pyrimidine-nucleoside phosphorylase: Poly24_43100.
(3) Guanine <=> Xanthine. Reaction R01676.
(4) Xanthine <=> Urate. Reaction R02103 or R02107.
